Cysteine Metabolism in an organism or community that the file does not name
Subsystem of bacteria (arianccbasile/FBA_OLISSIPO_Winter_School), a genome-scale metabolic model of an organism or community that the file does not name. It holds 13 reactions and 13 genes.
The model file names no subsystems; reactions are grouped by the subsystem or pathway that their identifiers have in BiGG, VMH, KEGG or MetaCyc, so a group may be only a fragment of its pathway.

- Cys-Gly + H2O → L-Cysteine + Glycine in the cytosol. Alanyl aminopeptidase (cys-gly) (EC 3.4.13.18), encoded by G_PROKKA_00022 or PROKKA_02312.
- O-Acetyl-L-serine + Reduced thioredoxin + Thiosulfate ⇌ Acetate + L-Cysteine + H+ + Sulfite + Oxidized thioredoxin in the cytosol. Cysteine synthase  Thiosulfate (EC 2.5.1.47, 2.5.1.49, 4.2.99.8), encoded by PROKKA_02315.
- L-Cysteine + H2O → Hydrogen sulfide + Ammonium + Pyruvate in the cytosol. Cysteine Desulfhydrase (EC 4.4.1.8), encoded by PROKKA_01593.
- O-Acetyl-L-serine + Hydrogen sulfide → Acetate + L-Cysteine + H+ in the cytosol. Cysteine synthase (EC 2.5.1.65), encoded by G_PROKKA_01046 or PROKKA_02315.
- L-Cysteine → L-Alanine + Sulfur in the cytosol. Cysteine desulfurase, encoded by PROKKA_01255.
- O-Acetyl-L-serine + Hydrogen sulfide → Acetate + L-Cysteine in the cytosol. Cysteine synthase (EC 2.5.1.47, 2.5.1.65), encoded by PROKKA_02315.
- 5 H+ + 3 Nicotinamide adenine dinucleotide phosphate - reduced + Sulfite → 3 H2O + Hydrogen sulfide + 3 Nicotinamide adenine dinucleotide phosphate in the cytosol. Sulfite reductase  NADPH2 (EC 1.8.1.2), encoded by PROKKA_00313.
- ATP + GTP + H2O + Sulfate → Adenosine 5'-phosphosulfate + GDP + Phosphate + Diphosphate in the cytosol. Sulfate adenyltransferase (EC 2.7.7.4), encoded by G_PROKKA_00068 or PROKKA_01253.
- Adenosine 5'-phosphosulfate + ATP → ADP + H+ + 3'-Phosphoadenylyl sulfate in the cytosol. Adenylyl-sulfate kinase (EC 2.7.1.25), encoded by PROKKA_02561.
- 3'-Phosphoadenylyl sulfate + Reduced thioredoxin → 2 H+ + Adenosine 3',5'-bisphosphate + Sulfite + Oxidized thioredoxin in the cytosol. Phosphoadenylyl-sulfate reductase (thioredoxin) (EC 1.8.4.8), encoded by PROKKA_01793.
- H2O + Adenosine 3',5'-bisphosphate → AMP + Phosphate in the cytosol. 3',5'-bisphosphate nucleotidase (EC 3.1.3.7), no gene assigned.
- Acetyl-CoA + L-Serine ⇌ O-Acetyl-L-serine + Coenzyme A in the cytosol. Serine O-acetyltransferase (EC 2.3.1.30), encoded by PROKKA_01261.
- O-Acetyl-L-serine + Thiosulfate → Acetate + S-Sulfo-L-cysteine in the cytosol. O-acetyl-L-serine sulfhydrylase (EC 2.5.1.47), encoded by G_PROKKA_01215 or PROKKA_02315.

Genes: PROKKA_02561, PROKKA_02315, G_PROKKA_00022, PROKKA_02312, PROKKA_01593, PROKKA_01255, G_PROKKA_01046, PROKKA_01793, G_PROKKA_00068, PROKKA_01253, PROKKA_01261, G_PROKKA_01215, PROKKA_00313